Prevotella_stercorea_DSM_18206 (opencobra/cobratoolbox): Vitamin B2 metabolism
Organism: Leyella stercorea DSM 18206
11 reactions and 10 genes.

1. 3,4-Dihydroxy-2-butanone-4-phosphate synthase, EC 4.1.99.12
   D-ribulose 5-phosphate(2-) -> H+ + 3,4-dihydroxy-2-butanone 4-phosphate + Formate  (cytosol)
   Genes: unknown gene and g.23116.CDS.2417

2. riboflavin synthase, EC 2.5.1.78, 2.5.1.9
   3,4-dihydroxy-2-butanone 4-phosphate + 4-(1-D-Ribitylamino)-5-aminouracil -> 2 H2O + phosphate + 6,7-Dimethyl-8-(1-D-ribityl)lumazine  (cytosol)
   Genes: g.23116.CDS.380

3. riboflavin synthase, EC 2.5.1.9
   2 6,7-Dimethyl-8-(1-D-ribityl)lumazine -> Riboflavin + 4-(1-D-Ribitylamino)-5-aminouracil  (cytosol)
   Genes: g.23116.CDS.236

4. riboflavin kinase, EC 2.7.1.26
   ATP + Riboflavin -> H+ + ADP + FMN  (cytosol)
   Genes: g.23116.CDS.488 and g.23116.CDS.488

5. FMN adenylyltransferase, EC 2.7.7.2
   H+ + ATP + FMN -> Diphosphate + FAD  (cytosol)
   Genes: g.23116.CDS.488 and g.23116.CDS.488

6. FMN reductase, EC 1.5.1.-, 1.5.1.38, 1.5.1.39
   H+ + NADPH + FMN -> NADP+ + Reduced FMN  (cytosol)
   Genes: g.23116.CDS.151

7. GTP cyclohydrolase II
   3 H2O + GTP -> 2 H+ + Diphosphate + Formate + 2,5-Diamino-6-hydroxy-4-(5-phosphoribosylamino)-pyrimidine  (cytosol)
   Genes: g.23116.CDS.2417

8. diaminohydroxyphosphoribosylaminopyrimidine deaminase
   H+ + H2O + 2,5-Diamino-6-hydroxy-4-(5-phosphoribosylamino)-pyrimidine -> Ammonium + 5-Amino-6-(5-phosphoribosylamino)uracil  (cytosol)
   Genes: g.23116.CDS.1792 and g.23116.CDS.1792

9. 5-amino-6-(5-phosphoribosylamino)uracil reductase, EC 1.1.1.193
   H+ + NADPH + 5-Amino-6-(5-phosphoribosylamino)uracil -> NADP+ + 5-Amino-6-(5-phosphoribitylamino)uracil  (cytosol)
   Genes: g.23116.CDS.1792

10. GTP diphosphokinase, EC 2.7.6.5
   ATP + GTP -> H+ + AMP + Guanosine 3-diphosphate 5-triphosphate  (cytosol)
   Genes: g.23116.CDS.886 or g.23116.CDS.1087

11. 5-nucleotidase (dTMP), EC 3.1.3.35, 3.1.3.5, 3.1.3.89
   H2O + NMN -> phosphate + N-Ribosylnicotinamide  (cytosol)
   Genes: g.23116.CDS.770 or g.23116.CDS.888

Genes: g.23116.CDS.1792, g.23116.CDS.2417, g.23116.CDS.488, g.23116.CDS.151, g.23116.CDS.886, g.23116.CDS.1087, g.23116.CDS.770, g.23116.CDS.888, g.23116.CDS.380, g.23116.CDS.236